Reactions with no subsystem in Escherichia coli (genome 562.52661)
Subsystem of BiGGr 562_52661, a genome-scale metabolic model of Escherichia coli (genome 562.52661). It holds 18 reactions and 31 genes.

reaction | equation | compartment | EC | gene rule | PMID
cyclic bis(3'->5')diguanylate 3'-guanylylhydrolase | Ecoli_panGEMs__C16463 + water => pGpG(3-) | cytosol | - | (((((MCKCALFO_00898 and MCKCALFO_02021) and MCKCALFO_00441) and MCKCALFO_03832) and MCKCALFO_03254) and MCKCALFO_02378) and MCKCALFO_01530 | -
S-adenosyl-L-methionine:tRNA 5-(aminomethyl)-2-thiouridylate N-methyltransferase | Ecoli_panGEMs__C11478 + (S)-S-adenosyl-L-methionine => Ecoli_panGEMs__C04728 + S-adenosyl-L-homocysteine zwitterion | cytosol | - | MCKCALFO_00236 | -
6-carboxy-5,6,7,8-tetrahydropterin ammonia-lyase | Ecoli_panGEMs__cph4 => Ecoli_panGEMs__nh4 + 7-carboxylato-7-deazaguanine | cytosol | - | MCKCALFO_04711 | -
acyl-CoA:L-glutamine N-acyltransferase | Ecoli_panGEMs__acoa + L-glutamine => Ecoli_panGEMs__C02716 + coenzyme A(4-) | cytosol | - | MCKCALFO_04610 | -
N4-acetylcytidine amidohydrolase | Ecoli_panGEMs__C22293 + water => acetate + cytidine | cytosol | - | MCKCALFO_04572 | -
peptidylproline cis-trans-isomerase | Ecoli_panGEMs__C03798 => Ecoli_panGEMs__C03633 | cytosol | - | ((((MCKCALFO_04018 and MCKCALFO_04001) and MCKCALFO_03581) and MCKCALFO_03081) and MCKCALFO_02814) and MCKCALFO_02308 | -
ferrocytochrome-c:hydrogen-peroxide oxidoreductase | 2 Ecoli_panGEMs__focytcc553 + Ecoli_panGEMs__h2o2 => 2 Ecoli_panGEMs__ficytc + 2 water | cytosol | - | MCKCALFO_03843 | -
acetyl-CoA:L-phenylalanine N-acetyltransferase | acetyl-CoA(4-) + L-phenylalanine zwitterion => Ecoli_panGEMs__C03519 + coenzyme A(4-) | cytosol | - | MCKCALFO_03927 | -
selenophosphate:O-phospho-L-seryl-tRNASec selenium transferase | Ecoli_panGEMs__C16638 + Selenophosphate + water => Ecoli_panGEMs__sectrna + 2 hydrogenphosphate | cytosol | - | MCKCALFO_03766 | -
[Wnt]-O-(9Z)-hexadec-9-enoyl-L-serine acylhydrolase | Ecoli_panGEMs__C21171 + water => Ecoli_panGEMs__C08362 + Ecoli_panGEMs__C21172 | cytosol | - | MCKCALFO_03106 and MCKCALFO_02164 | -
dolichyl beta-D-glucosyl-phosphate:alpha-D-Glc-(1->3)-alpha-D-Glc-(1->3)-alpha-D-Man-(1->2)-alpha-D-Man-(1->2)-alpha-D-Man-(1->3)-[alpha-D-Man-(1->2)-alpha-D-Man-(1->3)-[alpha-D-Man-(1->2)-alpha-D-Man-(1->6)]-alpha-D-Man-(1->6)]-beta-D-Man-(1->4)-beta-D-GlcNAc-(1->4)-alpha-D-GlcNAc-diphosphodolichol alpha-1,2-glucosyltransferase (configuration-retaining) | Ecoli_panGEMs__G10599 + Ecoli_panGEMs__G10618 => Ecoli_panGEMs__G00008 + Ecoli_panGEMs__G10622 | cytosol | - | MCKCALFO_00644 | -
CDP-diacylglycerol:phosphatidylglycerol diacylglycerolphosphotransferase (CMP-forming) | Ecoli_panGEMs__cdpdag_cho + Ecoli_panGEMs__pglyc_cho => Ecoli_panGEMs__clpn_cho + cytidine 5'-monophosphate(2-) | cytosol | - | MCKCALFO_01683 | -
glyceraldehyde-3-phosphate dehydrogenase | glyceraldehyde 3-phosphate(2-) + NAD(1-) + hydrogenphosphate <=> 3-phosphonato-D-glyceroyl phosphate(4-) + hydron + NADH(2-) | cytosol | - | MCKCALFO_01226 | -
ATP:L-threonyl,HCO3- adenylyltransferase | Ecoli_panGEMs__h2co3 + ATP(4-) + hydron + L-threonine zwitterion => Ecoli_panGEMs__C20641 + water + diphosphate(3-) | cytosol | - | MCKCALFO_04083 | -
L-threonylcarbamoyladenylate:adenine37 in tRNA N6-L-threonylcarbamoyltransferase | Ecoli_panGEMs__C17324 + Ecoli_panGEMs__C20641 => Ecoli_panGEMs__C20751 + adenosine 5'-monophosphate(2-) | cytosol | - | MCKCALFO_04289 | -
glutathione gamma-glutamyl cyclotransferase (5-oxo-L-proline producing) | glutathionate(1-) => Ecoli_panGEMs__5oxpro + L-cysteinylglycine zwitterion | cytosol | - | MCKCALFO_01443 | -
2-O-(alpha-D-mannosyl)-3-phosphoglycerate phosphohydrolase | Ecoli_panGEMs__C11516 + water => Ecoli_panGEMs__manglyc + hydrogenphosphate | cytosol | - | MCKCALFO_00702 | -
2-dehydro-3-deoxy-D-gluconate:NAD+ 5-oxidoreductase | 2-dehydro-3-deoxy-D-gluconate + NAD(1-) => Ecoli_panGEMs__C04349 + hydron + NADH(2-) | cytosol | - | MCKCALFO_02282 and MCKCALFO_03084 | -